The Consensus Genome-Scale Metabolic Model of Yeast (hongzhonglu/digital_cell_course): Arachidonic acid metabolism
Organism: Saccharomyces cerevisiae S288C
6 reactions and 1 gene.

1. leukotriene A4 hydrolase (r_0703), EC 3.3.2.6
   H2O + leukotriene A4 <=> (5S,6S)-di-HETE  (cytoplasm)
   Genes: LAP2
   Evidence: PMID 11601994

2. leukotriene A4 hydrolase (r_0704), EC 3.3.2.6
   H2O + leukotriene A4 <=> (5S,6S)-di-HETE  (nucleus)
   Genes: LAP2
   Evidence: PMID 11601994

3. leukotriene A4 hydrolase (r_0705), EC 3.3.2.6
   H2O + leukotriene A4 <=> Delta(6)-trans,Delta(8)-cis-leukotriene B4  (cytoplasm)
   Genes: LAP2
   Evidence: PMID 11601994

4. leukotriene A4 hydrolase (r_0706), EC 3.3.2.6
   H2O + leukotriene A4 <=> Delta(6)-trans,Delta(8)-cis-leukotriene B4  (nucleus)
   Genes: LAP2
   Evidence: PMID 11601994

5. leukotriene A4 hydrolase (r_0707), EC 3.3.2.6
   H2O + leukotriene A4 <=> leukotriene B4  (cytoplasm)
   Genes: LAP2
   Evidence: PMID 11601994

6. leukotriene A4 hydrolase (r_0708), EC 3.3.2.6
   H2O + leukotriene A4 <=> leukotriene B4  (nucleus)
   Genes: LAP2
   Evidence: PMID 11601994